Cardiolipin Biosynthesis CL(10:0/13:0/22:0/a-25:0) (SMP0177155)

Organism: Homo sapiens
Category: Metabolic

Summary
Cardiolipin (CL) is an important component of the inner mitochondrial membrane where it constitutes about 20% of the total lipid composition. It is essential for the optimal function of numerous enzymes that are involved in mitochondrial energy metabolism (Wikipedia). Cardiolipin biosynthesis occurs mainly in the mitochondria, but there also exists an alternative synthesis route for CDP-diacylglycerol that takes place in the endoplasmic reticulum. This second route may supplement this pathway. All membrane-localized enzymes are coloured dark green in the image. First, dihydroxyacetone phosphate (or glycerone phosphate) from glycolysis is used by the cytosolic enzyme glycerol-3-phosphate dehydrogenase [NAD(+)] to synthesize sn-glycerol 3-phosphate. Second, the mitochondrial outer membrane enzyme glycerol-3-phosphate acyltransferase esterifies an acyl-group to the sn-1 position of sn-glycerol 3-phosphate to form 1-acyl-sn-glycerol 3-phosphate (lysophosphatidic acid or LPA). Third, the enzyme 1-acyl-sn-glycerol-3-phosphate acyltransferase converts LPA into phosphatidic acid (PA or 1,2-diacyl-sn-glycerol 3-phosphate) by esterifying an acyl-group to the sn-2 position of the glycerol backbone. PA is then transferred to the inner mitochondrial membrane to continue cardiolipin synthesis. Fourth, magnesium-dependent phosphatidate cytidylyltransferase catalyzes the conversion of PA into CDP-diacylglycerol. Fifth, CDP-diacylglycerol--glycerol-3-phosphate 3-phosphatidyltransferase synthesizes phosphatidylglycerophosphate (PGP). Sixth, phosphatidylglycerophosphatase and protein-tyrosine phosphatase dephosphorylates PGP to form phosphatidylglycerol (PG). Last, cardiolipin synthase catalyzes the synthesis of cardiolipin by transferring a phosphatidyl group from a second CDP-diacylglycerol to PG. It requires a divalent metal cation cofactor.

References
PMID 16678169, PMID 21173190, PMID 22409430, PMID 18238778, PMID 24549054, PMID 7772607, PMID 14702039, PMID 17974005